Methane metabolism in Acidithiobacillus caldus
Subsystem of Acidithiobacillus_caldus_AC_TK_SEED_model (wupeng1998/Acidithiobacillus-Ameehan), a genome-scale metabolic model of Acidithiobacillus caldus. It holds 3 reactions and 8 genes.
The model file names no subsystems; reactions are grouped by the subsystem or pathway that their identifiers have in BiGG, VMH, KEGG or MetaCyc, so a group may be only a fragment of its pathway.

reaction | equation | compartment | EC | gene rule | PMID
ATP:D-fructose-6-phosphate 1-phosphotransferase | ATP + D-fructose-6-phosphate <-> ADP + H+ + D-fructose-1,6-bisphosphate | cytosol_0 | 2.7.1.11 | fig|6666666.949552.peg.102 | -
D-Fructose-1,6-bisphosphate 1-phosphohydrolase | H2O + D-fructose-1,6-bisphosphate -> Phosphate + D-fructose-6-phosphate | cytosol_0 | 3.1.3.11 | fig|6666666.949552.peg.1122 or fig|6666666.949552.peg.800 or fig|6666666.949552.peg.1552 | -
D fructose 1 6 bisphosphate D glyceraldehyde 3 phosphate lyase glycerone phosphate forming | D-fructose-1,6-bisphosphate <-> Glycerone-phosphate + Glyceraldehyde3-phosphate | cytosol_0 | 4.1.2.13 | fig|6666666.949552.peg.1127 or (fig|6666666.949552.peg.2706 or fig|6666666.949552.peg.2624 or fig|6666666.949552.peg.2477) | -

Genes: fig|6666666.949552.peg.102, fig|6666666.949552.peg.1122, fig|6666666.949552.peg.800, fig|6666666.949552.peg.1552, fig|6666666.949552.peg.1127, fig|6666666.949552.peg.2706, fig|6666666.949552.peg.2624, fig|6666666.949552.peg.2477